One subsystem of AGORA2 Salmonella enterica subsp enterica serovar Enteritidis str 543463 22 17, a genome-scale metabolic model of Salmonella enterica subsp enterica serovar Enteritidis str 543463 22 17, version 2.01: 5 reactions and 6 genes.

reaction | equation | compartment | EC | gene rule | PMID
Carnityl-CoA dehydratse | L-Carnitinyl-CoA ⇌ crotonobetainyl-CoA + H2O | cytosol | 4.2.1.149 | SEEE2217_RS41970 | -
2,3-dihydroxybenzoate adenylate synthase | 2,3-Dihydroxybenzoate + ATP + H+ → (2,3-Dihydroxybenzoyl)adenylate + Diphosphate | cytosol | 2.7.7.58 | SEEE2217_RS41005 | -
NADPH protein-disulfide oxidoreductase | NADP+ + Protein dithiol ⇌ H+ + NADPH + Protein disulfide | cytosol | - | SEEE2217_RS31680 | -
Tricarballylate oxidase | Ubiquinone-8 + Tricarballylate → cis-Aconitate + Ubiquinol-8 | cytosol | - | SEEE2217_RS40545 and SEEE2217_RS40540 | -
Peptide-methionine thioredoxin-disulfide S-oxidoreductase | H2O + Peptide-L-methionine + Oxidized thioredoxin ⇌ Peptide-L-methionine (R)-S-oxide + Reduced thioredoxin | cytosol | - | SEEE2217_RS26560 | -

Genes: SEEE2217_RS41970, SEEE2217_RS41005, SEEE2217_RS31680, SEEE2217_RS40545, SEEE2217_RS40540, SEEE2217_RS26560

Subsystem: Others